Porphyrin and chlorophyll metabolism in Streptococcus salivarius
Subsystem of 1304.0 (lanl/friendlyNets), a genome-scale metabolic model of Streptococcus salivarius. It holds 16 reactions and 2 genes.
The model file names no subsystems; reactions are grouped by the subsystem or pathway that their identifiers have in BiGG, VMH, KEGG or MetaCyc, so a group may be only a fragment of its pathway.

- Protoporphyrin + Fe2+ <-> Heme + 2 H+ in the cytosol. protoheme ferro-lyase (protoporphyrin-forming) (EC 4.99.1.1), encoded by WP_037600625.1.
- ATP + H+ + Cobinamide -> Triphosphate + Adenosyl cobinamide in the cytosol. ATP:cobinamide Cobeta-adenosyltransferase (EC 2.5.1.17), no gene assigned.
- Adenosyl cobinamide + ATP -> Adenosyl cobinamide phosphate + ADP + H+ in the cytosol. Adenosyl cobinamide kinase (EC 2.7.1.156), no gene assigned.
- GTP + Adenosyl cobinamide phosphate -> Adenosylcobinamide-GDP + PPi + H+ in the cytosol. Adenosyl cobinamide phosphate guanyltransferase (EC 2.7.7.62), no gene assigned.
- alpha-Ribazole + Adenosylcobinamide-GDP -> H+ + GMP + Calomide in the cytosol. Adenosylcobalamin 5'-phosphate synthase (EC 2.7.8.26), no gene assigned.
- Nicotinate ribonucleotide + Dimethylbenzimidazole -> H+ + Niacin + alpha-Ribazole 5'-phosphate in the cytosol. Nicotinate-nucleotide:dimethylbenzimidazole phospho-D-ribosyltransferase (EC 2.4.2.21), no gene assigned.
- alpha-Ribazole 5'-phosphate + H2O -> alpha-Ribazole + Phosphate in the cytosol. alpha-ribazole 5-phosphate phosphatase (EC 3.1.3.73), no gene assigned.
- tRNA-Glu + ATP + L-Glutamate -> L-Glutamyl-tRNA-Glu + PPi + AMP + H+ in the cytosol. L-Glutamate:tRNA(Glu) ligase (AMP-forming) (EC 6.1.1.17, 6.1.1.24), encoded by WP_037611119.1 or WP_037611119.1.
- NADPH + H+ + L-Glutamyl-tRNA-Glu -> NADP + L-Glutamate1-semialdehyde + tRNA-Glu in the cytosol. L-glutamate-semialdehyde: NADP+ oxidoreductase(L-glutamyl-tRNA(Glu)-forming) (EC 1.2.1.70), no gene assigned.
- L-Glutamate1-semialdehyde -> 5-Aminolevulinate in the cytosol. (S)-4-Amino-5-oxopentanoate 4,5-aminomutase (EC 5.4.3.8), no gene assigned.
- 2 5-Aminolevulinate -> 2 H2O + H+ + Porphobilinogen in the cytosol. 5-aminolevulinate hydro-lyase (adding 5-aminolevulinate and cyclizing; porphobilinogen-forming) (EC 4.2.1.24), no gene assigned.
- 4 Porphobilinogen + H2O -> Hydroxymethylbilane + 4 NH3 in the cytosol. porphobilinogen:(4-[2-carboxyethyl]-3-[carboxymethyl]pyrrol-2-yl)methyltransferase (hydrolysing) (EC 2.5.1.61, 4.3.1.8), no gene assigned.
- Hydroxymethylbilane -> UroporphyrinogenIII + H2O in the cytosol. Hydroxymethylbilane hydro-lyase(cyclizing) (EC 4.2.1.75), no gene assigned.
- 2 S-Adenosyl-L-methionine + UroporphyrinogenIII -> 2 S-Adenosyl-homocysteine + H+ + Precorrin 2 in the cytosol. S-Adenosyl-L-methionine:uroporphyrin-III C-methyltransferase (EC 2.1.1.107), no gene assigned.
- Precorrin 2 + NAD -> Sirohydrochlorin + NADH + 2 H+ in the cytosol. S-Adenosyl-L-methionine:uroporphyrin-III C-methyltransferase (EC 1.3.1.76), no gene assigned.
- Sirohydrochlorin + Fe2+ -> 2 H+ + Siroheme in the cytosol. S-Adenosyl-L-methionine:uroporphyrin-III C-methyltransferase (EC 4.99.1.4), no gene assigned.

Genes: WP_037611119.1, WP_037600625.1